Path2Models BMID000000140619: Thiamine metabolism
Organism: Bacillus cereus F837/76
15 reactions and 20 genes.
The model assigns no subsystems; reactions are grouped by the KEGG pathway of their KEGG reaction, so a group may be only a fragment of its pathway. Arrows are two-way because the pipeline did not curate directions.

- Thiamin triphosphate + ADP ⇌ ATP + Thiamine diphosphate in the intracellular. ATP:thiamine-diphosphate phosphotransferase (EC 2.7.4.15, 2.7.6.2), encoded by bcf_19165. KEGG R00616.
- H(+) + AMP + Thiamine diphosphate ⇌ ATP + Thiamine in the intracellular. ATP:thiamine diphosphotransferase (EC 2.7.6.2), encoded by bcf_19165. KEGG R00619.
- H2O + Thiamine ⇌ H(+) + 4-amino-5-hydroxymethyl-2-methylpyrimidine + 5-(2-hydroxyethyl)-4-methylthiazole in the intracellular. Thiamin hydrolase (EC 3.5.99.2), encoded by bcf_03825. KEGG R02133.
- 4-amino-5-hydroxymethyl-2-methylpyrimidine ⇌ 5-amino-1-(5-phosphonato-D-ribosyl)imidazol-3-ium in the intracellular. R03472, encoded by bcf_26180. KEGG R03472.
- H(+) + ADP + 4-amino-2-methyl-5-phosphonatomethylpyrimidine(2-) ⇌ ATP + 4-amino-5-hydroxymethyl-2-methylpyrimidine in the intracellular. ATP:4-amino-5-hydroxymethyl-2-methylpyrimidine 5-phosphotransferase (EC 2.7.1.49), encoded by bcf_03870 or MetaCyc_GHGC_774_MONOMER. KEGG R03471.
- H(+) + ADP + 4-methyl-5-(2-phosphonatooxyethyl)thiazole(2-) ⇌ ATP + 5-(2-hydroxyethyl)-4-methylthiazole in the intracellular. ATP:4-methyl-5-(2-hydroxyethyl)-thiazole 2-phosphotransferase (EC 2.7.1.50), encoded by bcf_02125 or MetaCyc_GHGC_425_MONOMER. KEGG R04448.
- Thiamin triphosphate + H2O ⇌ H(+) + Thiamine diphosphate + phosphate in the intracellular. Thiamin-triphosphate phosphohydrolase (EC 3.6.1.28), encoded by bcf_19165. KEGG R00618.
- ATP + thiamine(1+) monophosphate(2-) ⇌ ADP + Thiamine diphosphate in the intracellular. ATP:thiamin-phosphate phosphotransferase (EC 2.7.4.16), encoded by MetaCyc_GHGC_3226_MONOMER. KEGG R00617.
- 2-iminoacetate ⇌ glycine in the intracellular. glycine oxidase (EC 1.4.3.19), encoded by bcf_03850. KEGG R07463.
- L-cysteine zwitterion + [Enzyme]-cysteine ⇌ L-alanine zwitterion + [Enzyme]-S-sulfanylcysteine in the intracellular. L-cysteine:[ThiI] sulfurtransferase (EC 2.8.1.7), encoded by bcf_21870 or bcf_22045 or bcf_23320 or bcf_24955. KEGG R07460.
- [Enzyme]-S-sulfanylcysteine + C15813 ⇌ C15814 in the intracellular. R07461, encoded by bcf_23315. KEGG R07461.
- 2-Methyl-4-amino-5-hydroxymethylpyrimidine diphosphate + ADP ⇌ ATP + 4-amino-2-methyl-5-phosphonatomethylpyrimidine(2-) in the intracellular. ATP:4-amino-2-methyl-5-phosphomethylpyrimidine phosphotransferase (EC 2.7.4.7), encoded by bcf_03870 or MetaCyc_GHGC_774_MONOMER or MetaCyc_GHGC_5436_MONOMER. KEGG R04509.
- H(+) + 2-Methyl-4-amino-5-hydroxymethylpyrimidine diphosphate + 4-methyl-5-(2-phosphonatooxyethyl)thiazole(2-) ⇌ diphosphate(3-) + thiamine(1+) monophosphate(2-) in the intracellular. 2-methyl-4-amino-5-hydroxymethylpyrimidine-diphosphate:4-methyl-5-(2-phosphoethyl)-thiazole 2-methyl-4-aminopyridine-5-methenyltransferase (EC 2.5.1.3), encoded by bcf_02130 or MetaCyc_GHGC_426_MONOMER or MetaCyc_GHGC_769_MONOMER. KEGG R03223.
- H(+) + pyruvate + D-glyceraldehyde 3-phosphate ⇌ CO(2) + 1-deoxy-D-xylulose 5-phosphate(2-) in the intracellular. 1-Deoxy-D-xylulose-5-phosphate pyruvate-lyase (carboxylating) (EC 2.2.1.7), encoded by bcf_20760 or MetaCyc_GHGC_4152_MONOMER. KEGG R05636.
- 2-(2-carboxy-4-methylthiazol-5-yl)ethyl phosphate ⇌ (R,Z)- 2-(2-carboxy-4-methylthiazol-5(2H)-ylidene)ethyl phosphate in the intracellular. 2-(2-carboxy-4-methylthiazol-5-yl)ethyl phosphate isomerase (EC 5.3.99.10), encoded by MetaCyc_GHGC_769_MONOMER. KEGG R09977.

Genes: bcf_19165, bcf_03825, bcf_03850, bcf_23315, bcf_21870, bcf_22045, bcf_23320, bcf_24955, bcf_26180, bcf_02125, MetaCyc_GHGC_425_MONOMER, bcf_03870, MetaCyc_GHGC_774_MONOMER, MetaCyc_GHGC_5436_MONOMER, bcf_02130, MetaCyc_GHGC_426_MONOMER, MetaCyc_GHGC_769_MONOMER, bcf_20760, MetaCyc_GHGC_4152_MONOMER, MetaCyc_GHGC_3226_MONOMER